Cardiolipin Biosynthesis CL(a-13:0/a-17:0/i-12:0/i-21:0)[rac] (SMP0418807)

Organism: Mus musculus
Category: Metabolite Pathway / Metabolic

Reactions among these elements:
1. Dihydroxyacetone phosphate + NADH => Glycerol 3-phosphate + NAD; catalysed by Glycerol-3-phosphate dehydrogenase [NAD(+)], cytoplasmic (Gpd1)
2. Anteisotridecanoyl-CoA + Glycerol 3-phosphate => Coenzyme A + LysoPA(a-13:0/0:0); catalysed by Glycerol-3-phosphate acyltransferase
3. LysoPA(a-13:0/0:0) + Anteisoheptadecanoyl-CoA => PA(a-13:0/a-17:0) + Coenzyme A; catalysed by 1-Acyl-sn-glycerol-3-phosphate acyltransferase epsilon
4. Cytidine triphosphate + PA(a-13:0/a-17:0) => Pyrophosphate + CDP-DG(a-13:0/a-17:0); catalysed by Phosphatidate cytidylyltransferase 2
5. CDP-DG(a-13:0/a-17:0) + Glycerol 3-phosphate => PGP(a-13:0/a-17:0) + Cytidine monophosphate; catalysed by CDP-diacylglycerol--glycerol-3-phosphate 3-phosphatidyltransferase, mitochondrial

Proteins:
Glycerol-3-phosphate dehydrogenase [NAD(+)], cytoplasmic (Gpd1, P13707); Glycerol-3-phosphate dehydrogenase [NAD(+)], cytoplasmic (Gpd1, Q5DTS5); 1-Acyl-sn-glycerol-3-phosphate acyltransferase epsilon (Agpat5, Q9D1E8); 1-acyl-sn-glycerol-3-phosphate acyltransferase epsilon (Agpat5, Q8CGN6); Phosphatidate cytidylyltransferase 2 (Cds2, Q99L43); Phosphatidate cytidylyltransferase 2 (Cds2, Q6NSU1); CDP-diacylglycerol--glycerol-3-phosphate 3-phosphatidyltransferase, mitochondrial (Pgs1, Q8BHF7); CDP-diacylglycerol--glycerol-3-phosphate 3-phosphatidyltransferase, mitochondrial (Pgs1, Q8R4R7); Phosphatidylglycerophosphatase and protein-tyrosine phosphatase 1 (Ptpmt1, Q66GT5); Phosphatidylglycerophosphatase and protein-tyrosine phosphatase 1 (Ptpmt1, Q9D622); Glycerol-3-phosphate acyltransferase; Cardiolipin synthase

Genes in the diagram:
Gpam, Crls1

Metabolites:
Anteisoheptadecanoyl-CoA; Anteisotridecanoyl-CoA; CDP-DG(a-13:0/a-17:0); CDP-DG(i-12:0/i-21:0); Coenzyme A; Cytidine monophosphate; Cytidine triphosphate; Dihydroxyacetone phosphate; Glycerol 3-phosphate; Hydrogen Ion; LysoPA(a-13:0/0:0); NAD; NADH; PA(a-13:0/a-17:0); PG(16:0/16:0); PGP(a-13:0/a-17:0); Phosphate; Pyrophosphate; Water

Description:
Cardiolipin (CL) is an important component of the inner mitochondrial membrane where it constitutes about 20% of the total lipid composition. It is essential for the optimal function of numerous enzymes that are involved in mitochondrial energy metabolism (Wikipedia). Cardiolipin biosynthesis occurs mainly in the mitochondria, but there also exists an alternative synthesis route for CDP-diacylglycerol that takes place in the endoplasmic reticulum. This second route may supplement this pathway. All membrane-localized enzymes are coloured dark green in the image. First, dihydroxyacetone phosphate (or glycerone phosphate) from glycolysis is used by the cytosolic enzyme glycerol-3-phosphate dehydrogenase [NAD(+)] to synthesize sn-glycerol 3-phosphate. Second, the mitochondrial outer membrane enzyme glycerol-3-phosphate acyltransferase esterifies an acyl-group to the sn-1 position of sn-glycerol 3-phosphate to form 1-acyl-sn-glycerol 3-phosphate (lysophosphatidic acid or LPA). Third, the enzyme 1-acyl-sn-glycerol-3-phosphate acyltransferase converts LPA into phosphatidic acid (PA or 1,2-diacyl-sn-glycerol 3-phosphate) by esterifying an acyl-group to the sn-2 position of the glycerol backbone. PA is then transferred to the inner mitochondrial membrane to continue cardiolipin synthesis. Fourth, magnesium-dependent phosphatidate cytidylyltransferase catalyzes the conversion of PA into CDP-diacylglycerol. Fifth, CDP-diacylglycerol--glycerol-3-phosphate 3-phosphatidyltransferase synthesizes phosphatidylglycerophosphate (PGP). Sixth, phosphatidylglycerophosphatase and protein-tyrosine phosphatase dephosphorylates PGP to form phosphatidylglycerol (PG). Last, cardiolipin synthase catalyzes the synthesis of cardiolipin by transferring a phosphatidyl group from a second CDP-diacylglycerol to PG. It requires a divalent metal cation cofactor.

References:
PMID 3027100, PMID 3755721, PMID 3015943, PMID 1721057, PMID 16682971, PMID 16141072